A KEGG organism pathway
Organism: Clostridium sp. OS1-26 (Prokaryotes > Bacteria > Clostridia > Clostridium)
Derived from the reference map by orthology, which does not show that the pathway is active here.
Only part of this genome's gene assignments is listed here.

Reaction sequence 1 (genes listed for only part of it)
1. D-Ribulose 5-phosphate + Formaldehyde => D-arabino-Hex-3-ulose 6-phosphate. Reaction R05338.
2. D-arabino-Hex-3-ulose 6-phosphate => D-Fructose 6-phosphate. Reaction R05339.
3. D-Fructose 6-phosphate => D-Fructose 1,6-bisphosphate. ATP + D-Fructose 6-phosphate <=> ADP + D-Fructose 1,6-bisphosphate (R00756, EC 2.7.1.11). Catalysed by 6-phosphofructokinase 1: pfkA (RCG18_05390).
4. D-Fructose 1,6-bisphosphate <=> D-Glyceraldehyde 3-phosphate. D-Fructose 1,6-bisphosphate <=> Glycerone phosphate + D-Glyceraldehyde 3-phosphate (R01068, EC 4.1.2.13). Catalysed by fructose-bisphosphate aldolase, class II: fba (RCG18_08450).

Further reactions
* Glycine => L-Serine. 5,10-Methylenetetrahydrofolate + Glycine + H2O <=> Tetrahydrofolate + L-Serine (R00945, EC 2.1.2.1). Catalysed by glycine hydroxymethyltransferase: glyA (RCG18_00410), glyA (RCG18_11485).
* Acetyl-CoA => 5-Methyl-5,6,7,8-tetrahydromethanopterin. Acetyl-CoA + 5,6,7,8-Tetrahydromethanopterin <=> CoA + 5-Methyl-5,6,7,8-tetrahydromethanopterin + CO (R09096). Catalysed by acetyl-CoA decarbonylase/synthase, CODH/ACS complex subunit delta: acsD (RCG18_05045); acetyl-CoA decarbonylase/synthase, CODH/ACS complex subunit gamma: acsC (RCG18_05040).
* D-Fructose 1,6-bisphosphate => D-Fructose 6-phosphate. D-Fructose 1,6-bisphosphate + H2O <=> D-Fructose 6-phosphate + Orthophosphate (R00762, EC 3.1.3.11). Catalysed by fructose-1,6-bisphosphatase II: glpX (RCG18_22020).
* 3-Phospho-D-glycerate => 3-Phosphonooxypyruvate. 3-Phospho-D-glycerate + NAD+ <=> 3-Phosphonooxypyruvate + NADH + H+ (R01513, EC 1.1.1.95). Catalysed by D-3-phosphoglycerate dehydrogenase / 2-oxoglutarate reductase: RCG18_07420.
* CO2 <=> CO. CO + H2O + 2 Oxidized ferredoxin <=> CO2 + 2 Reduced ferredoxin + 2 H+ (R07157, EC 1.2.7.4). Catalysed by anaerobic carbon-monoxide dehydrogenase catalytic subunit: cooS (RCG18_05090), cooS (RCG18_17230).
* CO => Acetyl-CoA. Acetyl-CoA + Tetrahydrosarcinapterin <=> CoA + 5-Methyl-H4SPT + CO (R10219). Catalysed by acetyl-CoA decarbonylase/synthase, CODH/ACS complex subunit delta: acsD; acetyl-CoA decarbonylase/synthase, CODH/ACS complex subunit gamma: acsC.
* L-Serine => 5,10-Methylenetetrahydromethanopterin. L-Serine + 5,6,7,8-Tetrahydromethanopterin <=> 5,10-Methylenetetrahydromethanopterin + Glycine + H2O (R09099, EC 2.1.2.1). Catalysed by glycine hydroxymethyltransferase: glyA.
* 2-Phospho-D-glycerate <=> 3-Phospho-D-glycerate (R01518, EC 5.4.2.12). Catalysed by 2,3-bisphosphoglycerate-independent phosphoglycerate mutase: gpmI (RCG18_08675); 2,3-bisphosphoglycerate-independent phosphoglycerate mutase: apgM (RCG18_14760).
* CO2 => Formate. CO2 + Hydrogen <=> Formate (R12754, EC 1.17.98.5). Catalysed by formate dehydrogenase (hydrogenase) / hydrogen-dependent carbon dioxide reductase: fdhF (RCG18_02890), fdhF (RCG18_10380); FeS-containing electron transfer protein: RCG18_10395.

Name of this pathway: Methane metabolism - Clostridium sp. OS1-26
KEGG pathway cloo00680
Class: Metabolism > Energy metabolism
